A KEGG organism pathway
Organism: Caulobacter vibrioides NA1000 (Prokaryotes > Bacteria > Alphaproteobacteria > Caulobacter) (part 6 of 8)
Projected from a reference pathway through KEGG orthologs, so not all of it need apply to this organism.

## Further reactions
* Phenylpyruvate <=> L-Phenylalanine. L-Phenylalanine + 2-Oxoglutarate <=> Phenylpyruvate + L-Glutamate (R00694, EC 2.6.1.1, 2.6.1.9). Catalysed by aspartate aminotransferase: CCNA_01603; histidinol-phosphate aminotransferase: CCNA_01124, CCNA_02306, CCNA_02617.
* Prephenate <=> 3-(4-Hydroxyphenyl)pyruvate. Prephenate + NAD+ <=> 3-(4-Hydroxyphenyl)pyruvate + CO2 + NADH + H+ (R01728, EC 1.3.1.12). Catalysed by cyclohexadieny/prephenate dehydrogenase: CCNA_02307.
* Succinate semialdehyde <=> Succinate. Succinate semialdehyde + NAD+ + H2O <=> Succinate + NADH + H+ (R00713, EC 1.2.1.16). Catalysed by succinate-semialdehyde dehydrogenase / glutarate-semialdehyde dehydrogenase: CCNA_03242.
* Succinate semialdehyde <=> Succinate. Succinate semialdehyde + NADP+ + H2O <=> Succinate + NADPH + H+ (R00714, EC 1.2.1.16, 1.2.1.79). Catalysed by succinate-semialdehyde dehydrogenase / glutarate-semialdehyde dehydrogenase: CCNA_03242.
* L-Arogenate <=> L-Tyrosine. L-Arogenate + NAD+ <=> L-Tyrosine + CO2 + NADH + H+ (R00732, EC 1.3.1.43). Catalysed by cyclohexadieny/prephenate dehydrogenase: CCNA_02307.
* Phosphatidate <=> CDP-diacylglycerol. CTP + Phosphatidate <=> Diphosphate + CDP-diacylglycerol (R01799, EC 2.7.7.41). Catalysed by phosphatidate cytidylyltransferase: CCNA_01995.
* L-Ornithine <=> D-Ornithine (R00672, EC 5.1.1.10). Catalysed by amino-acid racemase: CCNA_03387.
* L-Arogenate <=> L-Phenylalanine. L-Arogenate <=> L-Phenylalanine + H2O + CO2 (R00691, EC 4.2.1.51). Catalysed by prephenate dehydratase: CCNA_03028.
* UDP-glucuronate <=> UDP-D-xylose. UDP-glucuronate <=> UDP-D-xylose + CO2 (R01384, EC 4.1.1.35). Catalysed by UDP-glucuronate decarboxylase: CCNA_01204.
* L-Ornithine <=> Putrescine. L-Ornithine <=> Putrescine + CO2 (R00670, EC 4.1.1.17). Catalysed by ornithine decarboxylase: CCNA_00365.
* D-Glucose 1-phosphate <=> D-Glucose 6-phosphate (R08639, EC 5.4.2.2). Catalysed by phosphoglucomutase: CCNA_00083; phosphomannomutase / phosphoglucomutase: CCNA_02347.
* GDP-4-dehydro-6-deoxy-D-mannose <=> GDP-L-fucose. GDP-L-fucose + NADP+ <=> GDP-4-dehydro-6-deoxy-D-mannose + NADPH + H+ (R05692, EC 1.1.1.271). Catalysed by GDP-L-fucose synthase: CCNA_00471.
* Ubiquinone + NADH + H+ => Ubiquinol + NAD+. Ubiquinone + NADH + H+ + 4 H+ <=> Ubiquinol + NAD+ + 4 H+ (R11945, EC 7.1.1.2). Catalysed by NADH-quinone oxidoreductase subunit A: nuoA (CCNA_02033); NADH-quinone oxidoreductase subunit B: nuoB (CCNA_02032); NADH-quinone oxidoreductase subunit C: nuoC (CCNA_02031); NADH-quinone oxidoreductase subunit D: nuoD (CCNA_02029); NADH-quinone oxidoreductase subunit E: nuoE (CCNA_02027); NADH-quinone oxidoreductase subunit F: nuoF (CCNA_02024); NADH-quinone oxidoreductase subunit G: nuoG (CCNA_02023); NADH-quinone oxidoreductase subunit H: nuoH (CCNA_02022); NADH-quinone oxidoreductase subunit I: nuoI (CCNA_02020); NADH-quinone oxidoreductase subunit J: nuoJ (CCNA_02019); NADH-quinone oxidoreductase subunit K: nuoK (CCNA_02018); NADH-quinone oxidoreductase subunit L: nuoL (CCNA_02017); NADH-quinone oxidoreductase subunit M: nuoM (CCNA_02016); NADH-quinone oxidoreductase subunit N: nuoN (CCNA_02015).
* D-Ribose 5-phosphate <=> 5-Phospho-alpha-D-ribose 1-diphosphate. ATP + D-Ribose 5-phosphate <=> AMP + 5-Phospho-alpha-D-ribose 1-diphosphate (R01049, EC 2.7.6.1). Catalysed by ribose-phosphate pyrophosphokinase: CCNA_00520.
* 2-Oxoadipate <=> Glutaryl-CoA. 2-Oxoadipate + CoA + NAD+ <=> Glutaryl-CoA + CO2 + NADH + H+ (R01933, EC 1.2.1.-). Catalysed by dihydrolipoyl dehydrogenase: CCNA_00346, CCNA_01805; 2-oxoglutarate dehydrogenase E2 component (dihydrolipoamide succinyltransferase): odhB.
* Malonyl-[acyl-carrier protein] + Hexadecanoyl-[acp] <=> 3-Oxostearoyl-[acp]. Hexadecanoyl-[acp] + Malonyl-[acyl-carrier protein] <=> 3-Oxostearoyl-[acp] + Acyl-carrier protein + CO2 (R07762, EC 2.3.1.179, 2.3.1.41). Catalysed by 3-oxoacyl-[acyl-carrier-protein] synthase I: CCNA_03835; 3-oxoacyl-[acyl-carrier-protein] synthase II: CCNA_01750.
* 3-Oxostearoyl-[acp] <=> (3R)-3-Hydroxyoctadecanoyl-[acyl-carrier protein]. 3-Oxostearoyl-[acp] + NADPH + H+ <=> (3R)-3-Hydroxyoctadecanoyl-[acyl-carrier protein] + NADP+ (R07763, EC 1.1.1.100). Catalysed by 3-oxoacyl-[acyl-carrier protein] reductase: CCNA_01747, CCNA_01880, CCNA_02738, CCNA_02927.
* (3R)-3-Hydroxyoctadecanoyl-[acyl-carrier protein] <=> (2E)-Octadecenoyl-[acp]. (3R)-3-Hydroxyoctadecanoyl-[acyl-carrier protein] <=> (2E)-Octadecenoyl-[acp] + H2O (R07764, EC 2.3.1.-, 4.2.1.-). Catalysed by 3-hydroxyacyl-[acyl-carrier-protein] dehydratase: CCNA_01989.
* (2E)-Octadecenoyl-[acp] <=> Octadecanoyl-[acyl-carrier protein]. (2E)-Octadecenoyl-[acp] + NADH + H+ <=> Octadecanoyl-[acyl-carrier protein] + NAD+ (R07765, EC 1.3.1.9). Catalysed by enoyl-[acyl-carrier protein] reductase I: fabI; enoyl-[acyl-carrier protein] reductase II: CCNA_01641, CCNA_03489.
* Retinol <=> Retinal. Retinol + NAD+ <=> Retinal + NADH + H+ (R02124, EC 1.1.1.1). Catalysed by S-(hydroxymethyl)glutathione dehydrogenase / alcohol dehydrogenase: CCNA_02601, CCNA_03124.
* CoA <=> Acyl-carrier protein. CoA + Apo-[acyl-carrier protein] <=> Adenosine 3',5'-bisphosphate + Acyl-carrier protein (R01625, EC 2.7.8.7). Catalysed by holo-[acyl-carrier protein] synthase: acpS (CCNA_01627).
* Pantetheine 4'-phosphate <=> Dephospho-CoA. Dephospho-CoA + H2O <=> Pantetheine 4'-phosphate + AMP (R03036, EC 3.6.1.9). Catalysed by nucleoside triphosphate diphosphatase: CCNA_01821.
* Acetoacetyl-CoA <=> (S)-3-Hydroxybutanoyl-CoA. (S)-3-Hydroxybutanoyl-CoA + NADP+ <=> Acetoacetyl-CoA + NADPH + H+ (R01976, EC 1.1.1.157). Catalysed by 3-hydroxybutyryl-CoA dehydrogenase: CCNA_00752.
* (S)-3-Hydroxybutanoyl-CoA <=> (R)-3-Hydroxybutanoyl-CoA (R03276, EC 5.1.2.3). Catalysed by 3-hydroxyacyl-CoA dehydrogenase / enoyl-CoA hydratase / 3-hydroxybutyryl-CoA epimerase: CCNA_00074.
* (R)-3-Hydroxybutanoyl-CoA <=> Poly-beta-hydroxybutyrate. n (R)-3-Hydroxybutanoyl-CoA <=> Poly-beta-hydroxybutyrate + n CoA (R04254, EC 2.3.1.304). Catalysed by poly[(R)-3-hydroxyalkanoate] polymerase subunit PhaC: CCNA_01444.
* Poly-beta-hydroxybutyrate <=> (R)-3-((R)-3-Hydroxybutanoyloxy)butanoate. Poly-beta-hydroxybutyrate + H2O <=> Poly[(R)-3-hydroxybutanoate]x + (R)-3-((R)-3-Hydroxybutanoyloxy)butanoate (R05118, EC 3.1.1.75). Catalysed by poly(3-hydroxybutyrate) depolymerase: CCNA_00250.
* 3-Oxopropanoate <=> beta-Alanine. L-Alanine + 3-Oxopropanoate <=> Pyruvate + beta-Alanine (R00907, EC 2.6.1.18). Catalysed by beta-alanine--pyruvate transaminase: CCNA_03245.
* Propanoyl-CoA <=> 2-Methylacetoacetyl-CoA. Propanoyl-CoA + Acetyl-CoA <=> CoA + 2-Methylacetoacetyl-CoA (R00927, EC 2.3.1.16). Catalysed by acetyl-CoA acyltransferase: CCNA_00820, CCNA_03575.
* 2,5-Dichloro-4-oxohex-2-enedioate <=> 2,5-Dichloro-carboxymethylenebut-2-en-4-olide. 2,5-Dichloro-carboxymethylenebut-2-en-4-olide + H2O <=> 2,5-Dichloro-4-oxohex-2-enedioate (R06835, EC 3.1.1.45). Catalysed by carboxymethylenebutenolidase: CCNA_03874.
* L-Glutamate <=> L-Glutamine. L-Glutamine + H2O <=> L-Glutamate + Ammonia (R00256, EC 3.5.1.2, 6.3.5.5). Catalysed by glutaminase: CCNA_00278; carbamoyl-phosphate synthase large subunit: CCNA_02994; carbamoyl-phosphate synthase small subunit: CCNA_02925; phosphoribosylformylglycinamidine synthase subunit PurQ / glutaminase: CCNA_02583.
* L-Glutamate <=> D-Glutamate (R00260, EC 5.1.1.3). Catalysed by glutamate racemase: CCNA_03817.
* 2-Oxoglutarate <=> L-Glutamate. 2 L-Glutamate + NADP+ <=> L-Glutamine + 2-Oxoglutarate + NADPH + H+ (R00114, EC 1.4.1.13). Catalysed by glutamate synthase (NADPH) large chain: gltB; glutamate synthase (NADPH) small chain: gltD.
* L-Glutamate <=> (S)-1-Pyrroline-5-carboxylate. (S)-1-Pyrroline-5-carboxylate + NAD+ + 2 H2O <=> L-Glutamate + NADH + H+ (R00707, EC 1.2.1.88). Catalysed by RHH-type transcriptional regulator, proline utilization regulon repressor / proline dehydrogenase / delta 1-pyrroline-5-carboxylate dehydrogenase: CCNA_00846.
* 2-Oxoglutarate <=> L-Glutamate. L-Glutamate + NAD+ + H2O <=> 2-Oxoglutarate + Ammonia + NADH + H+ (R00243, EC 1.4.1.2). Catalysed by glutamate dehydrogenase: gdhZ (CCNA_00086).
* (4R)-4-Hydroxy-2-oxoglutarate <=> L-erythro-4-Hydroxyglutamate. L-erythro-4-Hydroxyglutamate + 2-Oxoglutarate <=> (4R)-4-Hydroxy-2-oxoglutarate + L-Glutamate (R05052, EC 2.6.1.1). Catalysed by aspartate aminotransferase: CCNA_01603.
* L-erythro-4-Hydroxyglutamate <=> L-1-Pyrroline-3-hydroxy-5-carboxylate. L-1-Pyrroline-3-hydroxy-5-carboxylate + NAD+ + 2 H2O <=> L-erythro-4-Hydroxyglutamate + NADH + H+ (R04444, EC 1.2.1.88). Catalysed by RHH-type transcriptional regulator, proline utilization regulon repressor / proline dehydrogenase / delta 1-pyrroline-5-carboxylate dehydrogenase: CCNA_00846.
* L-erythro-4-Hydroxyglutamate <=> L-1-Pyrroline-3-hydroxy-5-carboxylate. L-1-Pyrroline-3-hydroxy-5-carboxylate + NADP+ + 2 H2O <=> L-erythro-4-Hydroxyglutamate + NADPH + H+ (R04445, EC 1.2.1.88). Catalysed by RHH-type transcriptional regulator, proline utilization regulon repressor / proline dehydrogenase / delta 1-pyrroline-5-carboxylate dehydrogenase: CCNA_00846.
* L-erythro-4-Hydroxyglutamate <=> L-4-Hydroxyglutamate semialdehyde. L-erythro-4-Hydroxyglutamate + NADH + H+ <=> L-4-Hydroxyglutamate semialdehyde + NAD+ + H2O (R05051, EC 1.2.1.88). Catalysed by RHH-type transcriptional regulator, proline utilization regulon repressor / proline dehydrogenase / delta 1-pyrroline-5-carboxylate dehydrogenase: CCNA_00846.
* (4R)-4-Hydroxy-2-oxoglutarate <=> L-erythro-4-Hydroxyglutamate. D-Aspartate + (4R)-4-Hydroxy-2-oxoglutarate <=> Oxaloacetate + L-erythro-4-Hydroxyglutamate (R05053, EC 2.6.1.21). Catalysed by D-alanine transaminase: CCNA_01818.
* Pyridoxine <=> Pyridoxine phosphate. ATP + Pyridoxine <=> ADP + Pyridoxine phosphate (R01909, EC 2.7.1.35). Catalysed by pyridoxine kinase: CCNA_00256.
* Glycine <=> L-Threonine. L-Threonine <=> Glycine + Acetaldehyde (R00751, EC 4.1.2.48). Catalysed by threonine aldolase: CCNA_03190.
* L-Aspartate <=> D-Aspartate (R00491, EC 5.1.1.13). Catalysed by aspartate racemase: CCNA_02113.
* Pyruvate <=> (S)-Lactate. (S)-Lactate + 2 Ferricytochrome c <=> Pyruvate + 2 Ferrocytochrome c + 2 H+ (R00196, EC 1.1.2.3). Catalysed by L-lactate dehydrogenase (cytochrome): CCNA_01209.
* (S)-Lactate <=> Acetate. (S)-Lactate + Oxygen <=> Acetate + CO2 + H2O (R00319, EC 1.13.12.4). Catalysed by lactate 2-monooxygenase: CCNA_01462.
* Acetate <=> Acetyl adenylate. ATP + Acetate <=> Diphosphate + Acetyl adenylate (R00316, EC 6.2.1.1). Catalysed by acetyl-CoA synthetase: CCNA_03696.
* Acetyl adenylate <=> Acetyl-CoA. Acetyl adenylate + CoA <=> AMP + Acetyl-CoA (R00236, EC 6.2.1.1). Catalysed by acetyl-CoA synthetase: CCNA_03696.
* Acetaldehyde <=> Acetate. Acetaldehyde + NAD+ + H2O <=> Acetate + NADH + H+ (R00710, EC 1.2.1.3). Catalysed by aldehyde dehydrogenase (NAD+): CCNA_00424.
* Acetaldehyde <=> Acetate. Acetaldehyde + NADP+ + H2O <=> Acetate + NADPH + H+ (R00711, EC 1.2.1.-). Catalysed by aldehyde dehydrogenase: CCNA_03695.
* alpha-D-Ribose 1,2-cyclic phosphate 5-phosphate <=> D-Ribose 1,5-bisphosphate. alpha-D-Ribose 1,2-cyclic phosphate 5-phosphate + H2O <=> D-Ribose 1,5-bisphosphate (R10205, EC 3.1.4.55). Catalysed by phosphoribosyl 1,2-cyclic phosphate phosphodiesterase: CCNA_01897.
* Pyruvate <=> Acetyl-CoA. Pyruvate + CoA + NAD+ <=> Acetyl-CoA + CO2 + NADH + H+ (R00209, EC 1.2.1.104). Catalysed by pyruvate dehydrogenase E1 component subunit alpha: CCNA_01799; pyruvate dehydrogenase E1 component subunit beta: CCNA_01800; pyruvate dehydrogenase E1 component: CCNA_01263; dihydrolipoyl dehydrogenase: CCNA_00346, CCNA_01805; pyruvate dehydrogenase E2 component (dihydrolipoyllysine-residue acetyltransferase): CCNA_01803.
* Pyruvate <=> L-Cysteine. L-Cysteine + H2O <=> Hydrogen sulfide + Pyruvate + Ammonia (R00782, EC 4.4.1.13). Catalysed by cysteine-S-conjugate beta-lyase: CCNA_01491.
* L-Cystine <=> Thiocysteine. L-Cystine + H2O <=> Pyruvate + Ammonia + Thiocysteine (R02408, EC 4.4.1.13). Catalysed by cysteine-S-conjugate beta-lyase: CCNA_01491.
* L-Cysteate <=> 3-Sulfopyruvate. L-Cysteate + 2-Oxoglutarate <=> 3-Sulfopyruvate + L-Glutamate (R02433, EC 2.6.1.1). Catalysed by aspartate aminotransferase: CCNA_01603.
* L-Cysteate <=> Pyruvate. L-Cysteate + H2O <=> Pyruvate + HSO3- + Ammonia (R07634, EC 4.4.1.25). Catalysed by L-cysteate sulfo-lyase: CCNA_02112.
* Pyruvate <=> D-Alanine. D-Alanine + 2-Oxoglutarate <=> Pyruvate + D-Glutamate (R01148, EC 2.6.1.21). Catalysed by D-alanine transaminase: CCNA_01818.
* D-Alanine <=> D-Alanyl-D-alanine. ATP + 2 D-Alanine <=> ADP + Orthophosphate + D-Alanyl-D-alanine (R01150, EC 6.3.2.4). Catalysed by D-alanine-D-alanine ligase: CCNA_02626.
* Pyruvate <=> D-Alanine. D-Amino acid + Pyruvate <=> 2-Oxo acid + D-Alanine (R01344, EC 2.6.1.21). Catalysed by D-alanine transaminase: CCNA_01818.
* Pyruvate <=> Mercaptopyruvate. Mercaptopyruvate + Thioredoxin <=> Hydrogen sulfide + Pyruvate + Thioredoxin disulfide (R03105, EC 2.8.1.2). Catalysed by thiosulfate/3-mercaptopyruvate sulfurtransferase: CCNA_01492.
* L-Cysteine <=> D-Cysteine (R00903, EC 5.1.1.10). Catalysed by amino-acid racemase: CCNA_03387.
* 3-Sulfinylpyruvate <=> 3-Sulfino-L-alanine. 3-Sulfino-L-alanine + 2-Oxoglutarate <=> 3-Sulfinylpyruvate + L-Glutamate (R02619, EC 2.6.1.1). Catalysed by aspartate aminotransferase: CCNA_01603.
* L-Cysteine + [Enzyme]-cysteine <=> [Enzyme]-S-sulfanylcysteine. [Enzyme]-cysteine + L-Cysteine <=> [Enzyme]-S-sulfanylcysteine + L-Alanine (R07460, EC 2.8.1.7). Catalysed by cysteine desulfurase: CCNA_01941.
* Mercaptopyruvate <=> L-Cysteine. L-Cysteine + 2-Oxoglutarate <=> Mercaptopyruvate + Glutamate (R00896, EC 2.6.1.1). Catalysed by aspartate aminotransferase: CCNA_01603.
* Phosphoenolpyruvate <=> Pyruvate. Nucleoside triphosphate + Pyruvate <=> NDP + Phosphoenolpyruvate (R02320, EC 2.7.1.40). Catalysed by pyruvate kinase: CCNA_02130.
* Oxaloacetate <=> L-Aspartate. L-Aspartate + H2O + Oxygen <=> Oxaloacetate + Ammonia + Hydrogen peroxide (R00357, EC 1.4.3.16). Catalysed by L-aspartate oxidase: CCNA_03007.
* Glyoxylate <=> Glycolate. Glycolate + NAD+ <=> Glyoxylate + NADH + H+ (R00717, EC 1.1.1.26). Catalysed by glyoxylate reductase: CCNA_03838.
* 2-Oxoglutarate <=> Succinyl-CoA. 2-Oxoglutarate + CoA + NAD+ <=> Succinyl-CoA + CO2 + NADH + H+ (R08549, EC 1.2.1.105). Catalysed by 2-oxoglutarate dehydrogenase E1 component: odhA; dihydrolipoyl dehydrogenase: CCNA_00346, CCNA_01805; 2-oxoglutarate dehydrogenase E2 component (dihydrolipoamide succinyltransferase): odhB.
* D-Glutamate <=> D-Glutamine. D-Glutamine + H2O <=> D-Glutamate + Ammonia (R01579, EC 3.5.1.2). Catalysed by glutaminase: CCNA_00278; phosphoribosylformylglycinamidine synthase subunit PurQ / glutaminase: CCNA_02583.
* L-Glutamine <=> D-Glutamine (R00579, EC 5.1.1.10). Catalysed by amino-acid racemase: CCNA_03387.
* 2-Methylpropanoyl-CoA <=> 2-Methylprop-2-enoyl-CoA. 2-Methylpropanoyl-CoA + Acceptor <=> 2-Methylprop-2-enoyl-CoA + Reduced acceptor (R02661, EC 1.3.8.7). Catalysed by acyl-CoA dehydrogenase: CCNA_00726, CCNA_01167, CCNA_02413, CCNA_03567.
* 2-Methylprop-2-enoyl-CoA <=> (S)-3-Hydroxyisobutyryl-CoA. 2-Methylprop-2-enoyl-CoA + H2O <=> (S)-3-Hydroxyisobutyryl-CoA (R04224, EC 4.2.1.17). Catalysed by 3-hydroxyacyl-CoA dehydrogenase / enoyl-CoA hydratase / 3-hydroxybutyryl-CoA epimerase: CCNA_00074.
* (S)-3-Hydroxyisobutyrate <=> (S)-Methylmalonate semialdehyde. (S)-3-Hydroxyisobutyrate + NAD+ <=> (S)-Methylmalonate semialdehyde + NADH + H+ (R05066, EC 1.1.1.31). Catalysed by 3-hydroxyisobutyrate dehydrogenase: CCNA_01416.
* (S)-Methylmalonate semialdehyde <=> Propanoyl-CoA. (S)-Methylmalonate semialdehyde + CoA + NAD+ <=> Propanoyl-CoA + CO2 + NADH + H+ (R00935, EC 1.2.1.27). Catalysed by malonate-semialdehyde dehydrogenase (acetylating) / methylmalonate-semialdehyde dehydrogenase: iolA, CCNA_02357.
* (S)-Methylmalonate semialdehyde <=> Methylmalonate. (S)-Methylmalonate semialdehyde + NAD+ + H2O <=> Methylmalonate + NADH + H+ (R03869, EC 1.2.1.3). Catalysed by aldehyde dehydrogenase (NAD+): CCNA_00424.
* (S)-Methylmalonate semialdehyde <=> L-3-Aminoisobutanoate. L-Alanine + (S)-Methylmalonate semialdehyde <=> Pyruvate + L-3-Aminoisobutanoate (R04187, EC 2.6.1.18). Catalysed by beta-alanine--pyruvate transaminase: CCNA_03245.
* Phenylpyruvate <=> 2-Hydroxyphenylacetate. Phenylpyruvate + Oxygen <=> 2-Hydroxyphenylacetate + CO2 (R01372, EC 1.13.11.27). Catalysed by 4-hydroxyphenylpyruvate dioxygenase: CCNA_02616.
* D-Phenylalanine <=> Phenylpyruvate. D-Phenylalanine + 2-Oxoglutarate <=> Phenylpyruvate + D-Glutamate (R01582, EC 2.6.1.21). Catalysed by D-alanine transaminase: CCNA_01818.
* 2-Phenylacetamide <=> Phenylacetic acid. 2-Phenylacetamide + H2O <=> Phenylacetic acid + Ammonia (R02540, EC 3.5.1.4). Catalysed by amidase: CCNA_01384, CCNA_02558.
* 3-Fumarylpyruvate <=> Fumarate + Pyruvate. 3-Fumarylpyruvate + H2O <=> Fumarate + Pyruvate (R01085, EC 3.7.1.20). Catalysed by fumarylpyruvate hydrolase: CCNA_03682.
* L-Phenylalanine <=> 2-Phenylacetamide. L-Phenylalanine + Oxygen <=> 2-Phenylacetamide + CO2 (R00698, EC 1.11.1.21). Catalysed by catalase-peroxidase: katG (CCNA_03138).
* L-Phenylalanine <=> L-Tyrosine. Tetrahydrobiopterin + L-Phenylalanine + Oxygen <=> Dihydrobiopterin + L-Tyrosine + H2O (R01795, EC 1.14.16.1). Catalysed by phenylalanine-4-hydroxylase: CCNA_01684.
* Mandelonitrile <=> Prunasin. Prunasin + H2O <=> Mandelonitrile + D-Glucose (R02558, EC 3.2.1.21). Catalysed by beta-glucosidase: CCNA_00839, CCNA_01019, CCNA_01162, CCNA_01832, celD (CCNA_02131), CCNA_03149; beta-glucosidase: CCNA_02220.
* Prunasin <=> Amygdalin. Prunasin + D-Glucose <=> Amygdalin + H2O (R02985, EC 3.2.1.21). Catalysed by beta-glucosidase: CCNA_00839, CCNA_01019, CCNA_01162, CCNA_01832, celD, CCNA_03149; beta-glucosidase: CCNA_02220.
* Isoquercitrin <=> Rutin. Rutin + H2O <=> Isoquercitrin + beta-L-Rhamnose (R13063, EC 3.2.1.40). Catalysed by alpha-L-rhamnosidase: CCNA_01029.
* Quercetin <=> Isoquercitrin. Isoquercitrin + H2O <=> Quercetin + beta-D-Glucose (R13065, EC 3.2.1.21). Catalysed by beta-glucosidase: CCNA_00839, CCNA_01019, CCNA_01162, CCNA_01832, celD, CCNA_03149; beta-glucosidase: CCNA_02220.
* Feruloyl-CoA <=> 4-Hydroxy-3-methoxyphenyl-beta-hydroxypropanoyl-CoA. Feruloyl-CoA + H2O <=> 4-Hydroxy-3-methoxyphenyl-beta-hydroxypropanoyl-CoA (R05772, EC 4.1.2.61). Catalysed by feruloyl-CoA hydratase/lyase: CCNA_02484.
* 4-Hydroxy-3-methoxyphenyl-beta-hydroxypropanoyl-CoA <=> 4-Hydroxy-3-methoxy-benzaldehyde. 4-Hydroxy-3-methoxyphenyl-beta-hydroxypropanoyl-CoA <=> 4-Hydroxy-3-methoxy-benzaldehyde + Acetyl-CoA (R05773, EC 4.1.2.61). Catalysed by feruloyl-CoA hydratase/lyase: CCNA_02484.
* Ferulate <=> Feruloyl-CoA. Ferulate + CoA + ATP <=> Feruloyl-CoA + Products of ATP breakdown (R05744, EC 6.2.1.34). Catalysed by trans-feruloyl-CoA synthase: CCNA_00395, CCNA_02483, CCNA_03446.
* 4-Coumaryl alcohol <=> p-Hydroxyphenyl lignin (R04007, EC 1.11.1.21). Catalysed by catalase-peroxidase: katG.
* Coniferyl alcohol <=> Guaiacyl lignin (R02596, EC 1.11.1.21). Catalysed by catalase-peroxidase: katG.
* Sinapyl alcohol <=> Syringyl lignin (R03919, EC 1.11.1.21). Catalysed by catalase-peroxidase: katG.
* Itaconate <=> Itaconyl-CoA. ATP + Itaconate + CoA <=> ADP + Orthophosphate + Itaconyl-CoA (R02404, EC 6.2.1.5). Catalysed by succinyl-CoA synthetase alpha subunit: sucD; succinyl-CoA synthetase beta subunit: CCNA_00340.
* 2-Deoxy-5-keto-D-gluconic acid 6-phosphate <=> 2-Deoxy-5-keto-D-gluconic acid. 2-Deoxy-5-keto-D-gluconic acid + ATP <=> 2-Deoxy-5-keto-D-gluconic acid 6-phosphate + ADP (R05661, EC 2.7.1.92). Catalysed by 5-dehydro-2-deoxygluconokinase: iolC (CCNA_01356).
* GTP <=> GMP. GTP + H2O <=> GMP + Diphosphate (R00426, EC 3.6.1.9). Catalysed by nucleoside triphosphate diphosphatase: CCNA_01821.
* GTP <=> Guanosine 3'-diphosphate 5'-triphosphate. ATP + GTP <=> AMP + Guanosine 3'-diphosphate 5'-triphosphate (R00429, EC 2.7.6.5). Catalysed by GTP diphosphokinase / guanosine-3',5'-bis(diphosphate) 3'-diphosphatase: spoT (CCNA_01622).
* Guanosine 3'-diphosphate 5'-triphosphate <=> Guanosine 3',5'-bis(diphosphate). Guanosine 3'-diphosphate 5'-triphosphate + H2O <=> Guanosine 3',5'-bis(diphosphate) + Orthophosphate (R03409, EC 3.6.1.11, 3.6.1.40). Catalysed by exopolyphosphatase / guanosine-5'-triphosphate,3'-diphosphate pyrophosphatase: CCNA_01686, ppx1 (CCNA_01780).
* Guanosine 3',5'-bis(diphosphate) <=> GDP. Guanosine 3',5'-bis(diphosphate) + H2O <=> GDP + Diphosphate (R00336, EC 3.1.7.2). Catalysed by GTP diphosphokinase / guanosine-3',5'-bis(diphosphate) 3'-diphosphatase: spoT.
* GDP <=> GTP. GTP + Pyruvate <=> GDP + Phosphoenolpyruvate (R00430, EC 2.7.1.40). Catalysed by pyruvate kinase: CCNA_02130.
* Guanine <=> GMP. GMP + Diphosphate <=> Guanine + 5-Phospho-alpha-D-ribose 1-diphosphate (R01229, EC 2.4.2.8). Catalysed by hypoxanthine phosphoribosyltransferase: CCNA_02297.
* Xanthine <=> Xanthosine 5'-phosphate. Xanthosine 5'-phosphate + Diphosphate <=> Xanthine + 5-Phospho-alpha-D-ribose 1-diphosphate (R02142, EC 2.4.2.8). Catalysed by hypoxanthine phosphoribosyltransferase: CCNA_02297.
* Xanthosine 5'-phosphate <=> Xanthosine. Xanthosine 5'-phosphate + H2O <=> Xanthosine + Orthophosphate (R02719, EC 3.1.3.5). Catalysed by 5'/3'-nucleotidase: CCNA_02077.
* dGTP <=> dGMP. dGTP + H2O <=> dGMP + Diphosphate (R01855, EC 3.6.1.-). Catalysed by XTP/dITP diphosphohydrolase: CCNA_00145.
* dGTP <=> Deoxyguanosine. dGTP + H2O <=> Deoxyguanosine + Triphosphate (R01856, EC 3.1.5.1). Catalysed by dGTPase: CCNA_02087.
* Deoxyguanosine <=> dGMP. dGMP + H2O <=> Deoxyguanosine + Orthophosphate (R01968, EC 3.1.3.5, 3.1.3.89). Catalysed by 5'/3'-nucleotidase: CCNA_02077; 5'-nucleotidase: CCNA_03892.
* Dihydrofolate <=> Folate. Dihydrofolate + NAD+ <=> Folate + NADH + H+ (R02235, EC 1.5.1.3). Catalysed by dihydrofolate reductase: CCNA_02210.
* Folate <=> Tetrahydrofolate. Tetrahydrofolate + 2 NAD+ <=> Folate + 2 NADH + 2 H+ (R00937, EC 1.5.1.3). Catalysed by dihydrofolate reductase: CCNA_02210.
* Tetrahydrofolate <=> 10-Formyltetrahydrofolate. 10-Formyltetrahydrofolate + H2O <=> Formate + Tetrahydrofolate (R00944, EC 3.5.1.10). Catalysed by formyltetrahydrofolate deformylase: CCNA_03745.
* Folinic acid <=> 5,10-Methenyltetrahydrofolate. ATP + Folinic acid + H+ <=> ADP + Orthophosphate + 5,10-Methenyltetrahydrofolate (R02301, EC 6.3.3.2). Catalysed by 5-formyltetrahydrofolate cyclo-ligase: CCNA_03354.
* Tetrahydrofolate <=> 10-Formyltetrahydrofolate. L-Methionyl-tRNA + 10-Formyltetrahydrofolate <=> Tetrahydrofolate + N-Formylmethionyl-tRNA (R03940, EC 2.1.2.9). Catalysed by methionyl-tRNA formyltransferase: CCNA_00281.
* Tetrahydrofolate <=> 5,10-Methenyltetrahydrofolate. 5'-Phosphoribosylglycinamide + 5,10-Methenyltetrahydrofolate + H2O <=> 5'-Phosphoribosyl-N-formylglycinamide + Tetrahydrofolate (R04326, EC 2.1.2.2). Catalysed by phosphoribosylglycinamide formyltransferase 1: CCNA_01774.
* Folate <=> Tetrahydrofolate. Tetrahydrofolate + 2 NADP+ <=> Folate + 2 NADPH + 2 H+ (R00940, EC 1.5.1.3). Catalysed by dihydrofolate reductase: CCNA_02210.
* Dihydrofolate <=> Folate. Dihydrofolate + NADP+ <=> Folate + NADPH + H+ (R02236, EC 1.5.1.3). Catalysed by dihydrofolate reductase: CCNA_02210.
* Thiosulfate <=> Sulfite. Thiosulfate + Cyanide ion <=> Sulfite + Thiocyanate (R01931, EC 2.8.1.1). Catalysed by thiosulfate/3-mercaptopyruvate sulfurtransferase: CCNA_01492.
* AMP <=> Adenine. AMP + H2O <=> Adenine + D-Ribose 5-phosphate (R00182, EC 3.2.2.4). Catalysed by AMP nucleosidase: CCNA_00265.
* Adenosine <=> Adenine. Adenosine + Orthophosphate <=> Adenine + alpha-D-Ribose 1-phosphate (R01561, EC 2.4.2.1). Catalysed by purine-nucleoside/S-methyl-5'-thioadenosine phosphorylase / adenosine deaminase: CCNA_00523.
* ATP <=> AMP. ATP + H2O <=> AMP + Diphosphate (R00087, EC 3.6.1.9). Catalysed by nucleoside triphosphate diphosphatase: CCNA_01821.
* dATP <=> dADP. dATP + Pyruvate <=> dADP + Phosphoenolpyruvate (R01138, EC 2.7.1.40). Catalysed by pyruvate kinase: CCNA_02130.
* dADP <=> dAMP. ATP + dAMP <=> ADP + dADP (R01547, EC 2.7.4.3). Catalysed by adenylate kinase: adk.
* dAMP <=> Deoxyadenosine. dAMP + H2O <=> Deoxyadenosine + Orthophosphate (R02088, EC 3.1.3.5, 3.1.3.89). Catalysed by 5'/3'-nucleotidase: CCNA_02077; 5'-nucleotidase: CCNA_03892.
* L-Methionine <=> Methanethiol. L-Methionine + H2O <=> Methanethiol + Ammonia + 2-Oxobutanoate (R00654, EC 4.4.1.11). Catalysed by methionine-gamma-lyase: CCNA_03271.
* L-Methionine <=> L-Methionine S-oxide. L-Methionine + Thioredoxin disulfide + H2O <=> L-Methionine S-oxide + Thioredoxin (R02025, EC 1.8.4.14). Catalysed by L-methionine (R)-S-oxide reductase: CCNA_02362.
* Cob(I)yrinate a,c diamide <=> Adenosyl cobyrinate a,c diamide. Cob(I)yrinate a,c diamide + ATP <=> Adenosyl cobyrinate a,c diamide + Triphosphate (R05220, EC 2.5.1.17). Catalysed by cob(I)alamin adenosyltransferase: CCNA_00766.
* Hypoxanthine <=> Adenine. Adenine + H2O <=> Hypoxanthine + Ammonia (R01244, EC 3.5.4.2). Catalysed by adenine deaminase: CCNA_03284.
* IMP <=> Hypoxanthine. IMP + Diphosphate <=> Hypoxanthine + 5-Phospho-alpha-D-ribose 1-diphosphate (R01132, EC 2.4.2.8). Catalysed by hypoxanthine phosphoribosyltransferase: CCNA_02297.
* Dimethylallyl diphosphate <=> tRNA containing 6-isopentenyladenosine. Dimethylallyl diphosphate + tRNA adenine <=> Diphosphate + tRNA containing 6-isopentenyladenosine (R01122, EC 2.5.1.75). Catalysed by tRNA dimethylallyltransferase: miaA (CCNA_02183).
* 3-Methyl-2-oxobutanoic acid <=> L-Valine. L-Valine + H2O + NAD+ <=> 3-Methyl-2-oxobutanoic acid + Ammonia + NADH + H+ (R01434, EC 1.4.1.9). Catalysed by leucine dehydrogenase: CCNA_02164.
* (S)-3-Methyl-2-oxopentanoic acid <=> L-Isoleucine. L-Isoleucine + NAD+ + H2O <=> (S)-3-Methyl-2-oxopentanoic acid + Ammonia + NADH + H+ (R02196, EC 1.4.1.9). Catalysed by leucine dehydrogenase: CCNA_02164.
* D-Fructose <=> D-Fructose 6-phosphate. ATP + D-Fructose <=> ADP + D-Fructose 6-phosphate (R00760, EC 2.7.1.4). Catalysed by fructokinase: CCNA_01192, CCNA_02549.
* D-Fructose 1-phosphate <=> Glycerone phosphate. D-Fructose 1-phosphate <=> Glycerone phosphate + D-Glyceraldehyde (R02568, EC 4.1.2.13). Catalysed by fructose-bisphosphate aldolase, class II: CCNA_03360.
* D-Mannose <=> D-Mannose 6-phosphate. Protein N(pi)-phospho-L-histidine + D-Mannose <=> Protein histidine + D-Mannose 6-phosphate (R02630, EC 2.7.1.191). Catalysed by mannose PTS system EIIA component: CCNA_00240.
* alpha-D-Glucose <=> beta-D-Glucose (R01602, EC 5.1.3.3). Catalysed by aldose 1-epimerase: CCNA_01485, CCNA_03432.
* beta-D-Glucose <=> beta-D-Glucose 6-phosphate. ATP + beta-D-Glucose <=> ADP + beta-D-Glucose 6-phosphate (R01600, EC 2.7.1.2). Catalysed by glucokinase: glk, CCNA_03269.
* alpha-D-Glucose <=> Dextrin. Dextrin + H2O <=> D-Glucose + Dextrin (R01791, EC 3.2.1.3). Catalysed by glucoamylase: CCNA_02365.
* CTP <=> CMP. CTP + H2O <=> CMP + Diphosphate (R00515, EC 3.6.1.9, 3.6.1.-). Catalysed by nucleoside triphosphate diphosphatase: CCNA_01821; nucleoside triphosphate pyrophosphatase: CCNA_00002, CCNA_02427.
* CMP <=> Cytidine. CMP + H2O <=> Cytidine + Orthophosphate (R00511, EC 3.1.3.5). Catalysed by 5'/3'-nucleotidase: CCNA_02077.
* Cytidine <=> Uridine. Cytidine + H2O <=> Uridine + Ammonia (R01878, EC 3.5.4.5). Catalysed by cytidine deaminase: CCNA_03107.
* CDP <=> CMP. ATP + CMP <=> ADP + CDP (R00512, EC 2.7.4.25). Catalysed by CMP/dCMP kinase: CCNA_03703.
* dCTP <=> dUTP. dCTP + H2O <=> dUTP + Ammonia (R02325, EC 3.5.4.13). Catalysed by dCTP deaminase: CCNA_02320.
* dUDP <=> dUMP. ATP + dUMP <=> ADP + dUDP (R02098, EC 2.7.4.9). Catalysed by dTMP kinase: CCNA_01900.
* L-Lysine <=> (3S)-3,6-Diaminohexanoate (R00461, EC 5.4.3.2). Catalysed by lysine 2,3-aminomutase: CCNA_00753.
* D-Lysine <=> 6-Amino-2-oxohexanoate. D-Lysine + 2-Oxo acid <=> 6-Amino-2-oxohexanoate + D-Amino acid (R02851, EC 2.6.1.21). Catalysed by D-alanine transaminase: CCNA_01818.
* L-Serine <=> D-Serine (R00589, EC 5.1.1.10). Catalysed by amino-acid racemase: CCNA_03387.
* L-Serine <=> Dehydroalanine. L-Serine <=> Dehydroalanine + H2O (R00590, EC 4.3.1.17). Catalysed by L-serine dehydratase: CCNA_03206.

Name of this pathway: Metabolic pathways - Caulobacter vibrioides NA1000
KEGG pathway ccs01100
